model_updatedBiggDatabase (BioSystemsUM/bit-analysis): Reactions with no subsystem (part 11 of 12)
Organism: an organism or community that the file does not name
1500 reactions and 1004 genes.

1232. 3.023dhba c+3.0seramp c→6.0amp c+enter c+9.0h c (ENTCS__cytop)
   3 23dhba c (2,3-Dihydroxybenzoyl)adenylate + 3 seramp c L-seryl-AMP -> 6 amp c AMP C10H12N5O7P + 9 h c H+ + enter c Enterochelin  (cytosol)
   Genes: YP_177944

1233. h2o m+2ogm m→akg m+nh4 m (OXOGAH_m__cytop)
   2ogm m 2-Oxoglutaramate + h2o m H2O H2O -> nh4 m Ammonium + akg m 2-Oxoglutarate  (mitochondria)
   Genes: NP_214994

1234. akg m+orn m⇌glu5sa m+glu L m (ORNTArm__cytop), EC 2.6.1.13
   orn m Ornithine + akg m 2-Oxoglutarate <-> glu5sa m L-Glutamate 5-semialdehyde + glu L m L-Glutamate  (mitochondria)
   Genes: NP_217846

1235. 4abut m+akg m⇌glu L m+sucsal m (ABTArm__cytop), EC 2.6.1.19
   akg m 2-Oxoglutarate + 4abut m 4-Aminobutanoate <-> sucsal m Succinic semialdehyde + glu L m L-Glutamate  (mitochondria)
   Genes: NP_217846

1236. fadh2 r+zymst r→fad r+zymstnl r (DHCR241r__cytop)
   fadh2 r Flavin adenine dinucleotide reduced + zymst r Zymosterol C27H44O -> fad r Flavin adenine dinucleotide oxidized + zymstnl r 5alpha-cholest-8-en-3beta-ol  (endoplasmic reticulum)
   Genes: NP_218236

1237. gtp c+h2o c→gmp c+ppi c (NTPP2_1__cytop)
   h2o c H2O H2O + gtp c GTP C10H12N5O14P3 -> gmp c GMP C10H12N5O8P + ppi c Diphosphate  (cytosol)
   Genes: NP_215857

1238. asp L m+atp m+trnaasp m→amp m+asptrna m+ppi m (ASPTRSm__cytop), EC 6.1.1.12, 6.1.1.23
   asp L m L-Aspartate + trnaasp m TRNA(Asp) + atp m ATP C10H12N5O13P3 -> amp m AMP C10H12N5O7P + ppi m Diphosphate + asptrna m L-Aspartyl-tRNA(Asp)  (mitochondria)
   Genes: NP_217088

1239. h2o l+hs deg6 l→h l+hs deg7 l+so4 l (HS2ly__cytop)
   h2o l H2O H2O + hs deg6 l Heparan sulfate, degradation product 6 -> hs deg7 l Heparan sulfate, degradation product 7 + h l H+ + so4 l Sulfate  (lysosome)
   Genes: YP_177712

1240. acgam6p c+h2o c→ac c+gam6p c (AGDC__cytop), EC 3.5.1.25
   h2o c H2O H2O + acgam6p c N-Acetyl-D-glucosamine 6-phosphate -> ac c Acetate + gam6p c D-Glucosamine 6-phosphate  (cytosol)
   Genes: NP_217849

1241. h2o p+lcts p→gal p+glc D p (LACZpp__cytop), EC 3.2.1.108, 3.2.1.23
   lcts p Lactose C12H22O11 + h2o p H2O H2O -> gal p D-Galactose + glc D p D-Glucose  (periplasm)
   Genes: NP_214700

1242. ser D c→nh4 c+pyr c (SERD_D__cytop), EC 4.3.1.18
   ser D c D-Serine -> pyr c Pyruvate + nh4 c Ammonium  (cytosol)
   Genes: NP_214583

1243. h2o c+cer 18 c→ocdca c+sphings c (CRMDA18_c__cytop)
   cer 18 c N-octadecanoylsphingosine + h2o c H2O H2O -> sphings c Sphingosine cytosol + ocdca c Octadecanoate (n-C18:0)  (cytosol)
   Genes: NP_215183

1244. 2hh24dd c⇌2ohed c (HHDDI__cytop)
   2hh24dd c 2-Hydroxyhepta-2-4-dienedioate <-> 2ohed c 2-Oxohept-3-ene-1,7-dioate  (cytosol)
   Genes: NP_217509

1245. h2o c+man6pglyc c→glyc R c+man6p c (MANPGH__cytop), EC 3.2.1.170
   man6pglyc c 2(alpha-D-Mannosyl-6-phosphate)-D-glycerate + h2o c H2O H2O -> glyc R c (R)-Glycerate + man6p c D-Mannose 6-phosphate  (cytosol)
   Genes: NP_215162

1246. man1p c⇌man6p c (PMANM__cytop), EC 5.4.2.8
   man1p c D-Mannose 1-phosphate <-> man6p c D-Mannose 6-phosphate  (cytosol)
   Genes: NP_217774 or NP_217825 or NP_217958

1247. h2o c+man6p c→man c+pi c (MN6PP__cytop)
   man6p c D-Mannose 6-phosphate + h2o c H2O H2O -> man c D-Mannose + pi c Phosphate  (cytosol)
   Genes: NP_216208

1248. h2o c+xylb c⇌2.0xyl D c (XYLOS3__cytop)
   xylb c Xylobiose + h2o c H2O H2O <-> 2 xyl D c D-Xylose  (cytosol)
   Genes: NP_214700

1249. 2.0h2o c+xyl3 c⇌3.0xyl D c (XYLOS2__cytop)
   xyl3 c Xylotriose + 2 h2o c H2O H2O <-> 3 xyl D c D-Xylose  (cytosol)
   Genes: NP_214700

1250. 3.0h2o c+xyl4 c⇌4.0xyl D c (XYLOS1__cytop)
   xyl4 c Xylotetraose + 3 h2o c H2O H2O <-> 4 xyl D c D-Xylose  (cytosol)
   Genes: NP_214700

1251. atp c+gtp c+h2o c+so4 c→aps c+gdp c+pi c+ppi c (SADT2__cytop), EC 2.7.7.4
   so4 c Sulfate + atp c ATP C10H12N5O13P3 + h2o c H2O H2O + gtp c GTP C10H12N5O14P3 -> pi c Phosphate + gdp c GDP C10H12N5O11P2 + aps c Adenosine 5'-phosphosulfate + ppi c Diphosphate  (cytosol)
   Genes: NP_215802 and NP_215801

1252. h2o c+alathr c→ala L c+thr L c (AMPTASEAT__cytop)
   h2o c H2O H2O + alathr c L alaninylthreonine -> thr L c L-Threonine + ala L c L-Alanine  (cytosol)
   Genes: NP_216729

1253. LalaLglu c+h2o c→ala L c+glu L c (LALGP__cytop), EC 3.4.13.18
   LalaLglu c L-alanine-L-glutamate + h2o c H2O H2O -> glu L c L-Glutamate + ala L c L-Alanine  (cytosol)
   Genes: NP_216729

1254. atp m+lys L m+trnalys m→amp m+lystrna m+ppi m (LYSTRSm__cytop), EC 6.1.1.6
   lys L m L-Lysine + trnalys m TRNA(Lys) + atp m ATP C10H12N5O13P3 -> amp m AMP C10H12N5O7P + lystrna m L-Lysine-tRNA (Lys) + ppi m Diphosphate  (mitochondria)
   Genes: NP_218115

1255. atp c+h2o c+na1 c+k e→adp c+h c+k c+pi c+na1 e (NaKt_1__cytop), EC 3.6.3.9
   na1 c Sodium [cytosol] + atp c ATP C10H12N5O13P3 [cytosol] + h2o c H2O H2O [cytosol] + k e Potassium [extracellular space] -> pi c Phosphate [cytosol] + adp c ADP C10H12N5O10P2 [cytosol] + h c H+ [cytosol] + na1 e Sodium [extracellular space] + k c Potassium [cytosol]
   Genes: NP_216513

1256. actACP h+h h+nadph h⇌nadp h+3haACP h (3OAR40c__cytop)
   actACP h Acetoacetyl-ACP + h h H+ + nadph h Nicotinamide adenine dinucleotide phosphate - reduced <-> nadp h Nicotinamide adenine dinucleotide phosphate + 3haACP h (3R)-3-Hydroxyacyl-[acyl-carrier protein]  (chloroplast)
   Genes: NP_216457 or NP_217373 or NP_215442 or NP_218065 or NP_218076 or YP_177905 or NP_215283 or NP_214662 or NP_217266 or NP_216518

1257. actACP h+h h+nadph h⇌3hbutACP h+nadp h (3OAR40_1__cytop), EC 1.1.1.100, 2.3.1.86, 2.3.1.85
   actACP h Acetoacetyl-ACP + h h H+ + nadph h Nicotinamide adenine dinucleotide phosphate - reduced <-> nadp h Nicotinamide adenine dinucleotide phosphate + 3hbutACP h (R)-3-Hydroxybutanoyl-[acyl-carrier protein]  (chloroplast)
   Genes: NP_216457 or NP_217373 or NP_215442 or NP_218047 or NP_218065 or NP_218076 or NP_218066 or YP_177905 or NP_215283 or NP_214662 or NP_217266 or NP_216518

1258. 3ohexACP h+h h+nadph h⇌3hhexACP h+nadp h (3OAR60_1__cytop), EC 1.1.1.100, 2.3.1.86, 2.3.1.85
   h h H+ + nadph h Nicotinamide adenine dinucleotide phosphate - reduced + 3ohexACP h 3-Oxohexanoyl-[acyl-carrier protein] <-> 3hhexACP h (R)-3-Hydroxyhexanoyl-[acyl-carrier protein] + nadp h Nicotinamide adenine dinucleotide phosphate  (chloroplast)
   Genes: NP_216457 or NP_217373 or NP_215442 or NP_218047 or NP_218065 or NP_218076 or NP_218066 or YP_177905 or NP_215283 or NP_214662 or NP_217266 or NP_216518

1259. 3omrsACP h+h h+nadph h⇌3hmrsACP h+nadp h (3OAR140_1__cytop), EC 1.1.1.100, 2.3.1.86, 2.3.1.85
   h h H+ + nadph h Nicotinamide adenine dinucleotide phosphate - reduced + 3omrsACP h 3-Oxotetradecanoyl-[acyl-carrier protein] <-> nadp h Nicotinamide adenine dinucleotide phosphate + 3hmrsACP h (R)-3-Hydroxytetradecanoyl-[acyl-carrier protein]  (chloroplast)
   Genes: NP_216457 or NP_217373 or NP_215442 or NP_218047 or NP_218065 or NP_218076 or NP_218066 or YP_177905 or NP_215283 or NP_214662 or NP_217266 or NP_216518

1260. 3odecACP h+h h+nadph h⇌3hdecACP h+nadp h (3OAR100_1__cytop), EC 1.1.1.100, 2.3.1.86, 2.3.1.85
   3odecACP h 3-Oxodecanoyl-[acyl-carrier protein] + h h H+ + nadph h Nicotinamide adenine dinucleotide phosphate - reduced <-> nadp h Nicotinamide adenine dinucleotide phosphate + 3hdecACP h (R)-3-Hydroxydecanoyl-[acyl-carrier protein]  (chloroplast)
   Genes: NP_216457 or NP_217373 or NP_215442 or NP_218047 or NP_218065 or NP_218076 or NP_218066 or YP_177905 or NP_215283 or NP_214662 or NP_217266 or NP_216518

1261. 3oddecACP h+h h+nadph h⇌3hddecACP h+nadp h (3OAR120_1__cytop), EC 1.1.1.100, 2.3.1.86, 2.3.1.85
   h h H+ + nadph h Nicotinamide adenine dinucleotide phosphate - reduced + 3oddecACP h 3-Oxododecanoyl-[acyl-carrier protein] <-> nadp h Nicotinamide adenine dinucleotide phosphate + 3hddecACP h (R)-3-Hydroxydodecanoyl-[acyl-carrier protein]  (chloroplast)
   Genes: NP_216457 or NP_217373 or NP_215442 or NP_218047 or NP_218065 or NP_218076 or NP_218066 or YP_177905 or NP_215283 or NP_214662 or NP_217266 or NP_216518

1262. 3opalmACP h+h h+nadph h⇌3hpalmACP h+nadp h (3OAR160_1__cytop), EC 1.1.1.100, 2.3.1.86, 2.3.1.85
   h h H+ + nadph h Nicotinamide adenine dinucleotide phosphate - reduced + 3opalmACP h 3-Oxohexadecanoyl-[acyl-carrier protein] <-> nadp h Nicotinamide adenine dinucleotide phosphate + 3hpalmACP h R-3-hydroxypalmitoyl-[acyl-carrier protein]  (chloroplast)
   Genes: NP_216457 or NP_217373 or NP_215442 or NP_218047 or NP_218065 or NP_218076 or NP_218066 or YP_177905 or NP_215283 or NP_214662 or NP_217266 or NP_216518

1263. 3ooctACP h+h h+nadph h⇌3hoctACP h+nadp h (3OAR80_1__cytop), EC 1.1.1.100, 2.3.1.86, 2.3.1.85
   h h H+ + nadph h Nicotinamide adenine dinucleotide phosphate - reduced + 3ooctACP h 3-Oxooctanoyl-[acyl-carrier protein] <-> nadp h Nicotinamide adenine dinucleotide phosphate + 3hoctACP h (R)-3-Hydroxyoctanoyl-[acyl-carrier protein]  (chloroplast)
   Genes: NP_216457 or NP_217373 or NP_215442 or NP_218047 or NP_218065 or NP_218076 or NP_218066 or YP_177905 or NP_215283 or NP_214662 or NP_217266 or NP_216518

1264. 5.0h2o c+glucan6 c→6.0glc D c (GLS2__cytop)
   glucan6 c Beta-1,3/1,4-glucan (Barley, n=6, Glc beta1->3,4 Glc) + 5 h2o c H2O H2O -> 6 glc D c D-Glucose  (cytosol)
   Genes: NP_214700

1265. fmnh2 c+o2 c+3hsa c→fmn c+h2o c+34dhsa c (HSA__cytop)
   fmnh2 c Reduced FMN + 3hsa c Secophenol + o2 c O2 O2 -> fmn c FMN C17H19N4O9P + 34dhsa c 3,4-Dihydroxy-9,10-secoandrosta-1,3,5(10)-triene-9,17-dione + h2o c H2O H2O  (cytosol)
   Genes: NP_218084 and NP_218087

1266. o2 c+34dhsa c→49dsha c (HSAC__cytop)
   34dhsa c 3,4-Dihydroxy-9,10-secoandrosta-1,3,5(10)-triene-9,17-dione + o2 c O2 O2 -> 49dsha c 9,10-disecoandrosta-1(10),2-dien-4-oate  (cytosol)
   Genes: NP_218085

1267. h2o c+49dsha c→hhd c+hip c (HDAD__cytop)
   h2o c H2O H2O + 49dsha c 9,10-disecoandrosta-1(10),2-dien-4-oate -> hhd c (2Z,4Z)-2-Hydroxyhexa-2,4-dienoic acid + hip c 3-[(3aS,4S,7aS)-7a-Methyl-1,5-dioxo-octahydro-1H-inden-4-yl]propanoic acid  (cytosol)
   Genes: NP_218086

1268. h2o c+hhd c→h c+4hoxoh c (HSAE__cytop)
   hhd c (2Z,4Z)-2-Hydroxyhexa-2,4-dienoic acid + h2o c H2O H2O -> h c H+ + 4hoxoh c 4-Hydroxy-2-oxohexanoic acid  (cytosol)
   Genes: NP_218053

1269. 4hoxoh c→ppal c+pyr c (HOPNTAL2__cytop), EC 4.1.3.39, 4.1.3.43
   4hoxoh c 4-Hydroxy-2-oxohexanoic acid -> pyr c Pyruvate + ppal c Propanal  (cytosol)
   Genes: NP_218051

1270. h2o h+2oxosucc h→nh4 h+oaa h (OXOSUCAH_h__cytop)
   2oxosucc h 2-Oxosuccinamate + h2o h H2O H2O -> nh4 h Ammonium + oaa h Oxaloacetate  (chloroplast)
   Genes: NP_214994

1271. h2o c+pmeACP c→meoh c+pimACP c (PMEACPE__cytop), EC 3.1.1.85
   pmeACP c Pimeloyl-[acyl-carrier protein] methyl ester + h2o c H2O H2O -> pimACP c Pimeloyl-[acyl-carrier protein] + meoh c Methanol  (cytosol)
   Genes: NP_215068

1272. h2o c+ad c→ac c+nh4 c (AMID4__cytop), EC 3.5.1.4
   ad c Acetamide + h2o c H2O H2O -> ac c Acetate + nh4 c Ammonium  (cytosol)
   Genes: NP_217404 or NP_216879 or NP_217892 or NP_217691 or NP_215779

1273. h2o c+2.0fdox c+co c→co2 c+2.0h c+2.0fdred c (CODH2r__cytop)
   2 fdox c Ferredoxin (oxidized) 2[4Fe-4S] + co c Carbon monoxide + h2o c H2O H2O -> 2 h c H+ + co2 c CO2 CO2 + 2 fdred c Ferredoxin (reduced) 2[4Fe-4S]  (cytosol)
   Genes: NP_214889 and NP_214887 and NP_214888

1274. gtp c+h2o c→cpmp c+ppi c (CPMPS__cytop), EC 4.1.99.18
   h2o c H2O H2O + gtp c GTP C10H12N5O14P3 -> ppi c Diphosphate + cpmp c Cyclic pyranopterin monophosphate  (cytosol)
   Genes: NP_215384 and YP_177927 and YP_177929

1275. atp c→adp c+pi c (ATPB__cytop)
   atp c ATP C10H12N5O13P3 -> pi c Phosphate + adp c ADP C10H12N5O10P2  (cytosol)
   Genes: NP_215857

1276. h2o c+progly c→gly c+pro L c (AMPTASEPG__cytop)
   progly c L-Prolinylglycine + h2o c H2O H2O -> pro L c L-Proline + gly c Glycine  (cytosol)
   Genes: NP_216729

1277. 3hhdcoa c⇌h2o c+hdd2coa c (RECOAH7__cytop)
   R 3hhdcoa c 3 Hydroxyhexadecanoyl CoA <-> h2o c H2O H2O + hdd2coa c Trans-Hexadec-2-enoyl-CoA  (cytosol)
   Genes: NP_214644

1278. acorn c+h2o c→ac c+orn c (ACODA__cytop), EC 3.5.1.14, 3.5.1.16
   acorn c N2-Acetyl-L-ornithine + h2o c H2O H2O -> ac c Acetate + orn c Ornithine  (cytosol)
   Genes: YP_177955

1279. 2dr5p c→acald c+g3p c (DRPA__cytop), EC 4.1.2.4
   2dr5p c 2-Deoxy-D-ribose 5-phosphate -> acald c Acetaldehyde + g3p c Glyceraldehyde 3-phosphate  (cytosol)
   Genes: NP_214992

1280. 5mthf c+aeioh c⇌5fthf c+h2o c+mot c (MTFF__cytop)
   aeioh c 3-(2-Aminoethyl)-1H-indol-5-ol + 5mthf c 5-Methyltetrahydrofolate <-> mot c 5-MeOT + 5fthf c 5-Formyltetrahydrofolate + h2o c H2O H2O  (cytosol)
   Genes: NP_217482 or NP_214701

1281. 5fthf c+atp c→adp c+methf c+pi c (FTHFCL__cytop), EC 6.3.3.2
   5fthf c 5-Formyltetrahydrofolate + atp c ATP C10H12N5O13P3 -> pi c Phosphate + adp c ADP C10H12N5O10P2 + methf c 5,10-Methenyltetrahydrofolate  (cytosol)
   Genes: NP_215507

1282. gtp c+h2o c→gsn c+pppi c (NTPTP2__cytop)
   h2o c H2O H2O + gtp c GTP C10H12N5O14P3 -> pppi c Inorganic triphosphate + gsn c Guanosine  (cytosol)
   Genes: NP_216860

1283. h2o c+ncam c→nac c+nh4 c (NNAM__cytop), EC 3.5.1.19
   ncam c Nicotinamide + h2o c H2O H2O -> nac c Nicotinate + nh4 c Ammonium  (cytosol)
   Genes: NP_216559

1284. h2o c+o2 c+aprut c→h2o2 c+nh4 c+n4abutn c (APRTO2__cytop), EC 1.4.3.4
   aprut c N Acetylputrescine C6H15N2O + h2o c H2O H2O + o2 c O2 O2 -> h2o2 c Hydrogen peroxide + n4abutn c N4 Acetylaminobutanal C6H11NO2 + nh4 c Ammonium  (cytosol)
   Genes: NP_217686

1285. h2o c+HC00591 c→akg c+nh4 c (r0085__cytop), EC 3.5.1.111, 3.5.1.3
   HC00591 c 2-oxoglutaramate + h2o c H2O H2O -> akg c 2-Oxoglutarate + nh4 c Ammonium  (cytosol)
   Genes: NP_214994

1286. h2o c+o2 c+adrnl c→h2o2 c+34dhmald c+mma c (41R1H2MAE12BOOX__cytop), EC 1.4.3.4
   adrnl c Adrenaline + h2o c H2O H2O + o2 c O2 O2 -> 34dhmald c 3,4-Dihydroxymandelaldehyde + h2o2 c Hydrogen peroxide + mma c Methylamine  (cytosol)
   Genes: NP_217686

1287. gtp c+3.0h2o c→for c+2.0h c+ppi c+25dhpp c (GTPCII__cytop)
   3 h2o c H2O H2O + gtp c GTP C10H12N5O14P3 -> for c Formate + 2 h c H+ + ppi c Diphosphate + 25dhpp c 2 5 Diamino 6 hydroxy 4 5 phosphoribosylamino pyrimidine C9H14N5O8P  (cytosol)
   Genes: YP_177851 or NP_215931

1288. dhor S c+q8 c→orot c+q8h2 c (DHORD2__cytop)
   dhor S c (S)-Dihydroorotate + q8 c Ubiquinone-8 -> q8h2 c Ubiquinol-8 + orot c Orotate C5H3N2O4  (cytosol)
   Genes: NP_216655

1289. h2o c+glyphe c→gly c+phe L c (GLYPHEHYc__cytop), EC 3.4.11.2
   h2o c H2O H2O + glyphe c Glycylphenylalanine -> gly c Glycine + phe L c L-Phenylalanine  (cytosol)
   Genes: NP_216729

1290. atp c+ptcys c→4ppcys c+adp c (APCPT_1__cytop)
   ptcys c N-Pantothenoylcysteine + atp c ATP C10H12N5O13P3 -> adp c ADP C10H12N5O10P2 + 4ppcys c N-((R)-4-Phosphopantothenoyl)-L-cysteine  (cytosol)
   Genes: NP_218117

1291. ditp c+h2o c→didp c+h c+pi c (NTP11__cytop)
   ditp c DITP(4-) + h2o c H2O H2O -> pi c Phosphate + h c H+ + didp c DIDP; 2'-deoxyinosine-5'-diphosphate(3-)  (cytosol)
   Genes: NP_215857

1292. o2 r+gullac r→h r+ascb L r+h2o2 r (GULOer__cytop), EC 1.1.3.8
   o2 r O2 O2 + gullac r L-Gulono-1,4-lactone -> h2o2 r Hydrogen peroxide + h r H+ + ascb L r L-Ascorbate  (endoplasmic reticulum)
   Genes: NP_216287

1293. h r+nadph r+o2 r+tststerone r→h2o r+nadp r+6htststerone r (P4503A7r__cytop)
   o2 r O2 O2 + nadph r Nicotinamide adenine dinucleotide phosphate - reduced + tststerone r Tststerone c + h r H+ -> 6htststerone r 6 beta hydroxy testosterone + h2o r H2O H2O + nadp r Nicotinamide adenine dinucleotide phosphate  (endoplasmic reticulum)
   Genes: NP_214841

1294. h r+nadph r+andrstandn r⇌nadp r+andrstrn r (HSD3A2r__cytop), EC 1.1.1.50
   andrstandn r 5alpha-androstane-3,17-dione + nadph r Nicotinamide adenine dinucleotide phosphate - reduced + h r H+ <-> andrstrn r Andrstrn c + nadp r Nicotinamide adenine dinucleotide phosphate  (endoplasmic reticulum)
   Genes: NP_217487

1295. h r+nadh r+andrstandn r⇌nad r+andrstrn r (HSD3A1r__cytop), EC 1.1.1.50
   andrstandn r 5alpha-androstane-3,17-dione + h r H+ + nadh r Nicotinamide adenine dinucleotide - reduced <-> andrstrn r Andrstrn c + nad r Nicotinamide adenine dinucleotide  (endoplasmic reticulum)
   Genes: NP_217487

1296. h r+nadph r+o2 r+retinal cis 13 r→h2o r+nadp r+CE5591 r (RE1904R__cytop)
   o2 r O2 O2 + nadph r Nicotinamide adenine dinucleotide phosphate - reduced + h r H+ + retinal cis 13 r Cis-13-retinal -> CE5591 r 4-OH-13-cis-retinal + h2o r H2O H2O + nadp r Nicotinamide adenine dinucleotide phosphate  (endoplasmic reticulum)
   Genes: NP_215278 or NP_214650

1297. h r+nadph r+o2 r+chsterol r→h2o r+nadp r+xol24oh r (P45046A1r__cytop), EC 1.14.13.98
   o2 r O2 O2 + chsterol r Chsterol c + nadph r Nicotinamide adenine dinucleotide phosphate - reduced + h r H+ -> xol24oh r 24-Hydroxycholesterol + h2o r H2O H2O + nadp r Nicotinamide adenine dinucleotide phosphate  (endoplasmic reticulum)
   Genes: YP_177807

1298. h r+nadph r+o2 r+xol24oh r→h2o r+nadp r+xoltri24 r (P45039A1r__cytop), EC 1.14.13.99
   o2 r O2 O2 + xol24oh r 24-Hydroxycholesterol + nadph r Nicotinamide adenine dinucleotide phosphate - reduced + h r H+ -> h2o r H2O H2O + nadp r Nicotinamide adenine dinucleotide phosphate + xoltri24 r 7-alpha,24(S)-Dihydroxycholesterol  (endoplasmic reticulum)
   Genes: NP_215278

1299. h r+nadph r+o2 r+ebastine r→h2o r+nadp r+ebastineoh r (P4504F123r__cytop)
   o2 r O2 O2 + nadph r Nicotinamide adenine dinucleotide phosphate - reduced + h r H+ + ebastine r Ebastine c -> ebastineoh r Hydroxylated ebastine + h2o r H2O H2O + nadp r Nicotinamide adenine dinucleotide phosphate  (endoplasmic reticulum)
   Genes: NP_214841

1300. h r+nadph r+o2 r+retn r→h2o r+nadp r+CE2957 r (RE1943R__cytop)
   o2 r O2 O2 + retn r Retinoate + nadph r Nicotinamide adenine dinucleotide phosphate - reduced + h r H+ -> CE2957 r 18-hydroxy-all-trans-retinoate + h2o r H2O H2O + nadp r Nicotinamide adenine dinucleotide phosphate  (endoplasmic reticulum)
   Genes: NP_216182

1301. h r+nadph r+o2 r+tststerone r→h2o r+nadp r+whtststerone r (P4503A43r__cytop), EC 1.14.14.1
   o2 r O2 O2 + nadph r Nicotinamide adenine dinucleotide phosphate - reduced + tststerone r Tststerone c + h r H+ -> h2o r H2O H2O + whtststerone r W hydroxy testosterone; 19-Hydroxytestosterone + nadp r Nicotinamide adenine dinucleotide phosphate  (endoplasmic reticulum)
   Genes: NP_214841

1302. 2.0h r+3.0nadph r+3.0o2 r+lanost r→4.0h2o r+3.0nadp r+44mctr r+for r (LNS14DMr__cytop)
   3 o2 r O2 O2 + 3 nadph r Nicotinamide adenine dinucleotide phosphate - reduced + 2 h r H+ + lanost r Lanosterol C30H50O -> for r Formate + 4 h2o r H2O H2O + 3 nadp r Nicotinamide adenine dinucleotide phosphate + 44mctr r 4 4 dimethylcholesta 8 14 24 trienol C29H46O  (endoplasmic reticulum)
   Genes: NP_216182 or NP_215278 or NP_217575 or NP_214650

1303. h2o c+sl26da c→26dap LL c+succ c (SDPDS__cytop), EC 3.5.1.18
   sl26da c N-Succinyl-LL-2,6-diaminoheptanedioate + h2o c H2O H2O -> 26dap LL c LL-2,6-Diaminoheptanedioate + succ c Succinate  (cytosol)
   Genes: YP_177796

1304. h2o c+glymet c→gly c+met L c (AMPTASEGM__cytop)
   glymet c L Glycinylmethionine + h2o c H2O H2O -> gly c Glycine + met L c L-Methionine  (cytosol)
   Genes: NP_216729

1305. h2o c+o2 c+pyam5p c→h2o2 c+nh4 c+pydx5p c (PYAM5PO__cytop), EC 1.4.3.5
   pyam5p c Pyridoxamine 5'-phosphate + h2o c H2O H2O + o2 c O2 O2 -> h2o2 c Hydrogen peroxide + pydx5p c Pyridoxal 5'-phosphate + nh4 c Ammonium  (cytosol)
   Genes: NP_216590 or NP_215671 or NP_217123

1306. atp h+trnaval h+val L h→amp h+ppi h+valtrna h (VALTLh__cytop), EC 6.1.1.9
   trnaval h TRNA(Val) + atp h ATP C10H12N5O13P3 + val L h L-Valine -> amp h AMP C10H12N5O7P + ppi h Diphosphate + valtrna h L-Valyl-tRNA(Val)  (chloroplast)
   Genes: NP_216964

1307. atp m+met L m+trnamet m→amp m+mettrna m+ppi m (METTRSm__cytop), EC 6.1.1.10
   met L m L-Methionine + atp m ATP C10H12N5O13P3 + trnamet m TRNA(Met) -> mettrna m L-Methionyl-tRNA (Met) + amp m AMP C10H12N5O7P + ppi m Diphosphate  (mitochondria)
   Genes: NP_215523

1308. h2o c+lmn2 c→2.0glc D c (LMN2__cytop)
   lmn2 c Laminaribiose + h2o c H2O H2O -> 2 glc D c D-Glucose  (cytosol)
   Genes: NP_214700

1309. 3.0h2o c+glucan4 c→4.0glc D c (GLS__cytop)
   glucan4 c Beta-1,3/1,4-glucan (Barley, n=4, Glc beta1->3,4 Glc) + 3 h2o c H2O H2O -> 4 glc D c D-Glucose  (cytosol)
   Genes: NP_214700

1310. h2o c+glygly c→2.0gly c (GLYGLYCNc__cytop)
   glygly c Glycylglycine C4H8N2O3 + h2o c H2O H2O -> 2 gly c Glycine  (cytosol)
   Genes: NP_216729

1311. chlstol r+fadh2 r→fad r+lthstrl r (DHCR242r__cytop)
   fadh2 r Flavin adenine dinucleotide reduced + chlstol r 5alpha-Cholesta-7,24-dien-3beta-ol -> lthstrl r 5alpha-Cholest-7-en-3beta-ol + fad r Flavin adenine dinucleotide oxidized  (endoplasmic reticulum)
   Genes: NP_218236

1312. h2o c+isocapcoa c→coa c+h c+isocap c (ICCT__cytop)
   isocapcoa c 2-Isocaproyl-CoA + h2o c H2O H2O -> h c H+ + isocap c Isocaproate + coa c Coenzyme A  (cytosol)
   Genes: NP_217789

1313. 2agpe160 c+h2o c→g3pe c+h c+hdca c (LPLIPAL2E160__cytop), EC 3.1.1.5
   2agpe160 c 2-Acyl-sn-glycero-3-phosphoethanolamine (n-C16:0) + h2o c H2O H2O -> h c H+ + hdca c Hexadecanoate (n-C16:0) + g3pe c Sn-Glycero-3-phosphoethanolamine  (cytosol)
   Genes: NP_214697

1314. g3pe c+h2o c→etha c+glyc3p c+h c (GPDDA2__cytop), EC 3.1.4.46, 3.1.4.2
   g3pe c Sn-Glycero-3-phosphoethanolamine + h2o c H2O H2O -> h c H+ + glyc3p c Glycerol 3-phosphate + etha c Ethanolamine  (cytosol)
   Genes: NP_216793 or NP_218359 or NP_214831

1315. etha c+fmnh2 c+o2 c→acald c+fmn c+no2 c (NMO__cytop)
   fmnh2 c Reduced FMN + o2 c O2 O2 + etha c Ethanolamine -> acald c Acetaldehyde + fmn c FMN C17H19N4O9P + no2 c Nitrite  (cytosol)
   Genes: NP_218070 or NP_217297 or NP_216410 or NP_214535 or NP_216049

1316. h2o c+dhcer 18 c→ocdca c+sphgn c (CERDA18_c__cytop)
   dhcer 18 c N-octadecanoylsphinganine + h2o c H2O H2O -> ocdca c Octadecanoate (n-C18:0) + sphgn c Sphinganine C18H40NO2  (cytosol)
   Genes: NP_215183

1317. fad m+2hglut m→akg m+fadh2 m (HGDH_m__cytop)
   2hglut m 2-Hydroxyglutarate + fad m Flavin adenine dinucleotide oxidized -> fadh2 m Flavin adenine dinucleotide reduced + akg m 2-Oxoglutarate  (mitochondria)
   Genes: NP_214675

1318. gtp c+h2o c→gdp c+h c+pi c (NTP3__cytop), EC 3.6.1.15, 3.6.1.5, 3.6.5.6, 3.6.5.5, 3.6.5.4, 3.6.5.3, 3.6.5.2, 3.6.5.1
   h2o c H2O H2O + gtp c GTP C10H12N5O14P3 -> pi c Phosphate + gdp c GDP C10H12N5O11P2 + h c H+  (cytosol)
   Genes: (NP_214634 and NP_215857 and NP_215199) or YP_177746 or NP_216012

1319. 3ooctdACP h+h h+nadph h→3hoctaACP h+nadp h (3OAR180_1__cytop), EC 1.1.1.100
   3ooctdACP h 3-Oxooctadecanoyl-[acyl-carrier protein] + h h H+ + nadph h Nicotinamide adenine dinucleotide phosphate - reduced -> nadp h Nicotinamide adenine dinucleotide phosphate + 3hoctaACP h (R)-3-Hydroxyoctadecanoyl-[acyl-carrier protein]  (chloroplast)
   Genes: NP_216457 or NP_217373 or NP_215442 or NP_218047 or NP_218065 or NP_218076 or NP_218066 or YP_177905 or NP_215283 or NP_214662 or NP_217266 or NP_216518

1320. amp c+atp c⇌2.0adp c (ADK1__cytop), EC 2.7.4.3
   amp c AMP C10H12N5O7P + atp c ATP C10H12N5O13P3 <-> 2 adp c ADP C10H12N5O10P2  (cytosol)
   Genes: NP_215247

1321. 3c2hmp c⇌2ippm c+h2o c (IPPMIa__cytop), EC 4.2.1.33
   3c2hmp c 3-Carboxy-2-hydroxy-4-methylpentanoate <-> 2ippm c 2-Isopropylmaleate + h2o c H2O H2O  (cytosol)
   Genes: NP_217504 and NP_217503

1322. 2.0h5p c⇌o2 c+2.0im4ac c (FBFMO__cytop)
   2 h5p c Hydantoin-propionate <-> 2 im4ac c Imidazole-4-acetate + o2 c O2 O2  (cytosol)
   Genes: NP_215909 or NP_215407 or NP_217565 or NP_215079 or NP_217599 or NP_218371

1323. h2o c+epox c⇌dhocdc c (EPH__cytop)
   epox c An epoxide + h2o c H2O H2O <-> dhocdc c Dihydroxyoctadecadienoate  (cytosol)
   Genes: NP_216454 or NP_218134 or NP_214648 or NP_218187 or YP_177938 or NP_215640 or NP_217256

1324. h2o c+prohisglu c→glu L c+his L c+pro L c (AMPEP15__cytop)
   prohisglu c Proline-histidine-glutamine tripeptide + h2o c H2O H2O -> pro L c L-Proline + glu L c L-Glutamate + his L c L-Histidine  (cytosol)
   Genes: NP_217051

1325. h2o c+gly pro L c→gly c+h c+pro L c (AMPEP11__cytop)
   gly pro L c Gly pro L C7H12N2O3 + h2o c H2O H2O -> h c H+ + pro L c L-Proline + gly c Glycine  (cytosol)
   Genes: NP_217051

1326. atp h+ala L h+trnaala h→amp h+ppi h+alatrna h (ALATL_h__cytop)
   trnaala h TRNA(Ala) + ala L h L-Alanine + atp h ATP C10H12N5O13P3 -> alatrna h L-Alanyl-tRNA(Ala) + amp h AMP C10H12N5O7P + ppi h Diphosphate  (chloroplast)
   Genes: NP_217071

1327. h2o m+HC00591 m→akg m+nh4 m (r0086__cytop), EC 3.5.1.111, 3.5.1.3
   HC00591 m 2-oxoglutaramate + h2o m H2O H2O -> nh4 m Ammonium + akg m 2-Oxoglutarate  (mitochondria)
   Genes: NP_214994

1328. cyan c+tsul c→h c+so3 c+tcynt c (CYANST__cytop), EC 2.8.1.1
   cyan c Hydrogen cyanide + tsul c Thiosulfate -> h c H+ + tcynt c Thiocyanate + so3 c Sulfite  (cytosol)
   Genes: NP_214904 or NP_217800 or NP_216807

1329. h2o c+psuri5p c→2.0h c+r5p c+ura c (PURGL__cytop)
   psuri5p c Pseudouridine 5-phosphate + h2o c H2O H2O -> r5p c Alpha-D-Ribose 5-phosphate + 2 h c H+ + ura c Uracil  (cytosol)
   Genes: NP_216227 or NP_216056

1330. h2o c+o2 c+tym c→h2o2 c+nh4 c+4hoxpacd c (TYROXDAc__cytop), EC 1.4.3.4, 1.4.3.21, 1.4.3.22, 1.4.99.4, 1.4.9.2
   tym c Tyramine + h2o c H2O H2O + o2 c O2 O2 -> h2o2 c Hydrogen peroxide + 4hoxpacd c 4-Hydroxyphenylacetaldehyde + nh4 c Ammonium  (cytosol)
   Genes: NP_217686

1331. h2o c+2h24pdn c→4h2opntn c (2O4EH__cytop)
   2h24pdn c 2h24pdn c + h2o c H2O H2O -> 4h2opntn c 4-Hydroxy-2-oxopentanoate  (cytosol)
   Genes: NP_218053

1332. 4h2opntn c→acald c+pyr c (HOPNTAL__cytop), EC 4.1.3.39
   4h2opntn c 4-Hydroxy-2-oxopentanoate -> acald c Acetaldehyde + pyr c Pyruvate  (cytosol)
   Genes: NP_217986 or NP_218051

1333. atp c+chol c→adp c+h c+cholp c (CHOLK__cytop), EC 2.7.1.32
   atp c ATP C10H12N5O13P3 + chol c Choline C5H14NO -> adp c ADP C10H12N5O10P2 + h c H+ + cholp c Choline phosphate C5H13NO4P  (cytosol)
   Genes: NP_218334

1334. h2o c+alahis c→ala L c+his L c (AMPTASEAH__cytop)
   alahis c L alaninylhistidine + h2o c H2O H2O -> his L c L-Histidine + ala L c L-Alanine  (cytosol)
   Genes: NP_216729

1335. h2o c+8oxdgtp c→h c+ppi c+8oxdgmp c (DGTP8DETOX__cytop)
   8oxdgtp c 8-oxo-dGTP + h2o c H2O H2O -> 8oxdgmp c 8-oxo-dGMP + h c H+ + ppi c Diphosphate  (cytosol)
   Genes: NP_214927 or NP_215676

1336. h2o l+sgalside hs l→galside hs l+h l+so4 l (ARSA__cytop)
   sgalside_hs_l_Sulfatide galactocerebroside (homo sapiens) + h2o l H2O H2O -> galside_hs_l_Galactocerebroside (homo sapiens) + h l H+ + so4 l Sulfate  (lysosome)
   Genes: YP_177712

1337. h2o c+HC00576 c→4abut c+his L c (r0466__cytop), EC 3.4.13.18, 3.4.13.20, 3.4.13.3
   HC00576 c Homocarnosine + h2o c H2O H2O -> 4abut c 4-Aminobutanoate + his L c L-Histidine  (cytosol)
   Genes: NP_217038

1338. h2o l+hs deg12 l→h l+hs deg13 l+so4 l (HS3ly__cytop)
   hs deg12 l Heparan sulfate, degradation product 12 + h2o l H2O H2O -> h l H+ + hs deg13 l Heparan sulfate, degradation product 13 + so4 l Sulfate  (lysosome)
   Genes: YP_177712

1339. 2.0h2o c+acybut c→glu L c+nh4 c (NTRLASE3__cytop), EC 3.5.5.1
   acybut c Gamma Amino gamma cyanobutanoate C5H8N2O2 + 2 h2o c H2O H2O -> glu L c L-Glutamate + nh4 c Ammonium  (cytosol)
   Genes: NP_214994

1340. h2o c+serglugly c→glu L c+gly c+ser L c (AMPEP18__cytop)
   serglugly c Serine-glutamine-glycine tripeptide + h2o c H2O H2O -> gly c Glycine + glu L c L-Glutamate + ser L c L-Serine  (cytosol)
   Genes: NP_217051

1341. atp m+leu L m+trnaleu m→amp m+leutrna m+ppi m (LEUTRSm__cytop), EC 6.1.1.4
   leu L m L-Leucine + trnaleu m TRNA(Leu) + atp m ATP C10H12N5O13P3 -> amp m AMP C10H12N5O7P + ppi m Diphosphate + leutrna m L-Leucyl-tRNA(Leu)  (mitochondria)
   Genes: NP_214555

1342. h2o c+fumpyr c→fum c+h c+pyr c (FUMAH__cytop), EC 3.7.1.20, 3.7.1.5
   h2o c H2O H2O + fumpyr c 3-Fumarylpyruvate -> h c H+ + fum c Fumarate + pyr c Pyruvate  (cytosol)
   Genes: NP_217509

1343. h2o c+2hptcoa c→coa c+2hptcl c (2HPTCOAT__cytop)
   h2o c H2O H2O + 2hptcoa c 2-hydroxycyclohepta-1,4,6-triene-1-carboxyl-CoA -> 2hptcl c 2-hydroxycyclohepta-1,4,6-triene-1-carboxylate + coa c Coenzyme A  (cytosol)
   Genes: NP_218042

1344. h2o c+xtp c→h c+ppi c+xmp c (NTPP11__cytop), EC 3.6.1.66
   xtp c XTP + h2o c H2O H2O -> h c H+ + ppi c Diphosphate + xmp c Xanthosine 5'-phosphate  (cytosol)
   Genes: NP_215857

1345. h2o c+hisgly c→gly c+his L c (AMPTASEHG__cytop)
   hisgly c L histidinylglycine + h2o c H2O H2O -> gly c Glycine + his L c L-Histidine  (cytosol)
   Genes: NP_216729

1346. gtp c+h2o c→ahdt c+for c+h c (GTPCI__cytop), EC 3.5.4.16
   h2o c H2O H2O + gtp c GTP C10H12N5O14P3 -> for c Formate + h c H+ + ahdt c 2-Amino-4-hydroxy-6-(erythro-1,2,3-trihydroxypropyl)dihydropteridine triphosphate  (cytosol)
   Genes: NP_218126

1347. ahdt c+h2o c→dhpmp c+h c+ppi c (DNTPPA__cytop), EC 3.6.1.67
   ahdt c 2-Amino-4-hydroxy-6-(erythro-1,2,3-trihydroxypropyl)dihydropteridine triphosphate + h2o c H2O H2O -> h c H+ + ppi c Diphosphate + dhpmp c Dihydroneopterin monophosphate  (cytosol)
   Genes: NP_217787 or NP_215985 or NP_215484 or NP_216513 or NP_216508 or NP_218260

1348. dhpmp c+h2o c→dhnpt c+pi c (DNMPPA__cytop)
   h2o c H2O H2O + dhpmp c Dihydroneopterin monophosphate -> pi c Phosphate + dhnpt c Dihydroneopterin  (cytosol)
   Genes: NP_217787 or NP_215985 or NP_215484 or NP_216513 or NP_216508 or NP_218260

1349. dhnpt c→gcald c+h c+2ahhmp c (DHNPA__cytop)
   dhnpt c Dihydroneopterin -> 2ahhmp c 2 Amino 4 hydroxy 6 hydroxymethyl 7 8 dihydropteridine C7H9N5O2 + h c H+ + gcald c Glycolaldehyde  (cytosol)
   Genes: YP_177996

1350. dhnpt c→6hmhpt c+gcald c (DHNPA2r__cytop), EC 4.1.2.25
   dhnpt c Dihydroneopterin -> gcald c Glycolaldehyde + 6hmhpt c 6-hydroxymethyl dihydropterin  (cytosol)
   Genes: YP_177996

1351. 6hmhpt c+atp c→6hmhptpp c+amp c+h c (HPPK2__cytop), EC 2.7.6.3
   6hmhpt c 6-hydroxymethyl dihydropterin + atp c ATP C10H12N5O13P3 -> 6hmhptpp c 6-hydroxymethyl-dihydropterin pyrophosphate + amp c AMP C10H12N5O7P + h c H+  (cytosol)
   Genes: NP_218123

1352. h2o c+pppgpp c→8.0h c+pi c+ppgpp c (GDTPR__cytop)
   pppgpp c PppGpp + h2o c H2O H2O -> pi c Phosphate + ppgpp c Guanosine 3',5'-bis(diphosphate) + 8 h c H+  (cytosol)
   Genes: NP_215010 or NP_215542

1353. atp c+gdp c⇌adp c+gtp c (NDPK1__cytop), EC 2.7.4.6
   gdp c GDP C10H12N5O11P2 + atp c ATP C10H12N5O13P3 <-> adp c ADP C10H12N5O10P2 + gtp c GTP C10H12N5O14P3  (cytosol)
   Genes: NP_216961

1354. h2o l+hs deg18 l→h l+hs deg19 l+so4 l (HS4ly__cytop)
   h2o l H2O H2O + hs deg18 l Heparan sulfate, degradation product 18 -> h l H+ + so4 l Sulfate + hs deg19 l Heparan sulfate, degradation product 19  (lysosome)
   Genes: YP_177712

1355. h2o n+ppi n→h n+2.0pi n (PPAn__cytop), EC 3.6.1.1
   h2o n H2O H2O + ppi n Diphosphate -> h n H+ + 2 pi n Phosphate  (nucleus)
   Genes: NP_215741

1356. h2o c+lysglugly c→glu L c+gly c+lys L c (AMPEP16__cytop)
   lysglugly c Lysine-glutamine-glycine tripeptide + h2o c H2O H2O -> gly c Glycine + glu L c L-Glutamate + lys L c L-Lysine  (cytosol)
   Genes: NP_217051

1357. h2o c+o2 c+trypta c→h2o2 c+nh4 c+id3acald c (TRYPTAOX__cytop), EC 1.4.3.5, 1.4.3.4, 1.4.3.6, 1.4.3.21, 1.4.3.22, 1.5.3.17
   trypta c Tryptamine cytosol + h2o c H2O H2O + o2 c O2 O2 -> h2o2 c Hydrogen peroxide + id3acald c Indole 3 acetaldehyde C10H9NO + nh4 c Ammonium  (cytosol)
   Genes: NP_217686

1358. h2o c+pc TB c→h c+cholp c+12dgr TB c (LIPW__cytop)
   h2o c H2O H2O + pc TB c Phosphatidylcholine -> h c H+ + 12dgr TB c 1,2-Diacyl-sn-glycerol + cholp c Choline phosphate C5H13NO4P  (cytosol)
   Genes: NP_218004 or NP_217600 or YP_177876 or NP_216867 or NP_216800 or NP_216561 or NP_216866 or NP_216865 or NP_217719 or NP_214734 or NP_216439 or NP_216416 or NP_214731 or NP_218292 or NP_216013 or NP_217001 or NP_216979 or NP_215592 or NP_215916 or YP_177938 or NP_215915 or NP_215160 or NP_217486 or NP_215942

1359. atp h+trp L h+trnatrp h→amp h+ppi h+trptrna h (TRPTL_h__cytop)
   trnatrp h TRNA(Trp) + trp L h L-Tryptophan + atp h ATP C10H12N5O13P3 -> amp h AMP C10H12N5O7P + ppi h Diphosphate + trptrna h L-Tryptophanyl-tRNA(Trp)  (chloroplast)
   Genes: NP_217853

1360. co2 c+h2o c⇌h2co3 c (H2CO3D__cytop)
   co2 c CO2 CO2 + h2o c H2O H2O <-> h2co3 c Carbonic acid  (cytosol)
   Genes: NP_218105 or NP_217790 or NP_215800

1361. atp c→camp c+ppi c (ADNCYC__cytop), EC 4.6.1.1
   atp c ATP C10H12N5O13P3 -> ppi c Diphosphate + camp c CAMP C10H11N5O6P  (cytosol)
   Genes: NP_216728 or NP_215636 or NP_216951 or NP_218162 or NP_215780 or NP_214900 or NP_216416

1362. camp c+h2o c→amp c+h c (PDE1__cytop), EC 3.1.4.53, 3.1.4.17
   h2o c H2O H2O + camp c CAMP C10H11N5O6P -> amp c AMP C10H12N5O7P + h c H+  (cytosol)
   Genes: NP_215320

1363. gtp c+3.0h2o c→25drapp c+for c+2.0h c+ppi c (GTPCII2__cytop), EC 3.5.4.25
   3 h2o c H2O H2O + gtp c GTP C10H12N5O14P3 -> for c Formate + 2 h c H+ + ppi c Diphosphate + 25drapp c 2,5-Diamino-6-(ribosylamino)-4-(3H)-pyrimidinone 5'-phosphate  (cytosol)
   Genes: YP_177851 or NP_215931

1364. h2o c+glygln c→gln L c+gly c (AMPTASEGGLN__cytop)
   h2o c H2O H2O + glygln c L glycinylglutamine -> gly c Glycine + gln L c L-Glutamine  (cytosol)
   Genes: NP_216729

1365. h2o c+pdip d d c→pi c+dip d d c (IMP__cytop)
   pdip d d c Phospho-di-myo-inositol 1,1' phosphate + h2o c H2O H2O -> pi c Phosphate + dip d d c Di-myo-inositol 1,1' phosphate  (cytosol)
   Genes: NP_217653

1366. h2o p+murein5px3p p→murein5p3p p (MLDEP2pp__cytop)
   murein5px3p p Two disacharide linked murein units, pentapeptide corsslinked tripeptide (A2pm->A2pm) (middle of chain) + h2o p H2O H2O -> murein5p3p p Two linked disacharide pentapeptide and tripeptide murein units (uncrosslinked, middle of chain)  (periplasm)
   Genes: NP_217298

1367. 4cml c→co2 c+h c+5odhf2a c (CMLDC__cytop), EC 4.1.1.44
   4cml c 4-Carboxymuconolactone -> h c H+ + co2 c CO2 CO2 + 5odhf2a c 5-Oxo-4,5-dihydrofuran-2-acetate  (cytosol)
   Genes: NP_215285 or NP_214978

1368. atp h+his L h+trnahis h→amp h+ppi h+histrna h (HISTL_h__cytop)
   his L h L-Histidine + trnahis h TRNA(His) + atp h ATP C10H12N5O13P3 -> amp h AMP C10H12N5O7P + ppi h Diphosphate + histrna h L-Histidyl-tRNA(His)  (chloroplast)
   Genes: NP_217096

1369. h2o m+2oxosucc m→nh4 m+oaa m (OXOSUCAH_m__cytop)
   2oxosucc m 2-Oxosuccinamate + h2o m H2O H2O -> nh4 m Ammonium + oaa m Oxaloacetate  (mitochondria)
   Genes: NP_214994

1370. o2 c+5hxkynam c→h2o2 c+nh4 c+46dhoxquin c (5HXKYNOXDA__cytop), EC 1.4.3.4
   5hxkynam c 5-Hydroxykynurenamine + o2 c O2 O2 -> h2o2 c Hydrogen peroxide + 46dhoxquin c 4,6-Dihydroxyquinoline + nh4 c Ammonium  (cytosol)
   Genes: NP_217686

1371. fad m+chol m→fadh2 m+betald m (CHOLD2m__cytop), EC 1.1.99.1
   chol m Choline C5H14NO + fad m Flavin adenine dinucleotide oxidized -> fadh2 m Flavin adenine dinucleotide reduced + betald m Betaine aldehyde  (mitochondria)
   Genes: NP_215211 or NP_215795

1372. gtp c+2.0h2o c→gmp c+2.0h c+2.0pi c (GTPH1__cytop), EC 3.6.1.5
   2 h2o c H2O H2O + gtp c GTP C10H12N5O14P3 -> 2 pi c Phosphate + 2 h c H+ + gmp c GMP C10H12N5O8P  (cytosol)
   Genes: NP_217099

1373. h2o c+glyglu c→glu L c+gly c (AMPTASEGGLU__cytop)
   glyglu c L glycinylglutamate + h2o c H2O H2O -> gly c Glycine + glu L c L-Glutamate  (cytosol)
   Genes: NP_216729

1374. atp c+cobalt2 c+h2o c+hgbam c→adp c+2.0h c+pi c+co2dam c (COCHL__cytop), EC 6.6.1.2
   hgbam c Hydrogenobyrinate a,c diamide + cobalt2 c Co2+ + atp c ATP C10H12N5O13P3 + h2o c H2O H2O -> pi c Phosphate + adp c ADP C10H12N5O10P2 + 2 h c H+ + co2dam c Cob(II)yrinate a,c diamide  (cytosol)
   Genes: NP_216578